# Cardiolipin Biosynthesis CL(18:4(6Z,9Z,12Z,15Z)/20:5(5Z,8Z,11Z,14Z,17Z)/20:3(11Z,14Z,17Z)/18:2(9Z,12Z)) (SMP0660934)

Organism: Rattus norvegicus
Category: Metabolite Pathway / Metabolic

## Summary
Cardiolipin (CL) is an important component of the inner mitochondrial membrane where it constitutes about 20% of the total lipid composition. It is essential for the optimal function of numerous enzymes that are involved in mitochondrial energy metabolism (Wikipedia). Cardiolipin biosynthesis occurs mainly in the mitochondria, but there also exists an alternative synthesis route for CDP-diacylglycerol that takes place in the endoplasmic reticulum. This second route may supplement this pathway. All membrane-localized enzymes are coloured dark green in the image. First, dihydroxyacetone phosphate (or glycerone phosphate) from glycolysis is used by the cytosolic enzyme glycerol-3-phosphate dehydrogenase [NAD(+)] to synthesize sn-glycerol 3-phosphate. Second, the mitochondrial outer membrane enzyme glycerol-3-phosphate acyltransferase esterifies an acyl-group to the sn-1 position of sn-glycerol 3-phosphate to form 1-acyl-sn-glycerol 3-phosphate (lysophosphatidic acid or LPA). Third, the enzyme 1-acyl-sn-glycerol-3-phosphate acyltransferase converts LPA into phosphatidic acid (PA or 1,2-diacyl-sn-glycerol 3-phosphate) by esterifying an acyl-group to the sn-2 position of the glycerol backbone. PA is then transferred to the inner mitochondrial membrane to continue cardiolipin synthesis. Fourth, magnesium-dependent phosphatidate cytidylyltransferase catalyzes the conversion of PA into CDP-diacylglycerol. Fifth, CDP-diacylglycerol--glycerol-3-phosphate 3-phosphatidyltransferase synthesizes phosphatidylglycerophosphate (PGP). Sixth, phosphatidylglycerophosphatase and protein-tyrosine phosphatase dephosphorylates PGP to form phosphatidylglycerol (PG). Last, cardiolipin synthase catalyzes the synthesis of cardiolipin by transferring a phosphatidyl group from a second CDP-diacylglycerol to PG. It requires a divalent metal cation cofactor.

## References
PMID 15057822, PMID 22673903, PMID 15489334, PMID 15632090